# Nucleotide metabolism - Ignicoccus pacificus
KEGG pathway ipc01232
Organism: Ignicoccus pacificus (Prokaryotes > Archaea > Thermoproteota > Ignicoccus)
Genes are placed on KEGG's reference pathway by orthology. The organism may not use every step.
Class: Pathway map

## Pyrimidine ribonucleotide biosynthesis, UMP => UDP/UTP,CDP/CTP (module M00052, complete in this genome)
1. UMP <=> UDP. ATP + UMP <=> ADP + UDP (R00158, EC 2.7.4.22). Catalysed by uridylate kinase: IPA_09690.
2. UDP <=> UTP. ATP + UDP <=> ADP + UTP (R00156, EC 2.7.4.6). Catalysed by nucleoside-diphosphate kinase: IPA_09725.
3. UTP => CTP. ATP + UTP + Ammonia <=> ADP + Orthophosphate + CTP (R00571, EC 6.3.4.2). Catalysed by CTP synthase: pyrG (IPA_04290). Alternatively: ATP + UTP + L-Glutamine + H2O <=> ADP + Orthophosphate + CTP + L-Glutamate (R00573, EC 6.3.4.2). Catalysed by CTP synthase: pyrG.
4. CTP <=> CDP. ATP + CDP <=> ADP + CTP (R00570, EC 2.7.4.6). Catalysed by nucleoside-diphosphate kinase: IPA_09725.

## Adenine ribonucleotide biosynthesis, IMP => ADP,ATP (module M00049, complete in this genome)
1. IMP => N6-(1,2-Dicarboxyethyl)-AMP. GTP + IMP + L-Aspartate <=> GDP + Orthophosphate + N6-(1,2-Dicarboxyethyl)-AMP (R01135, EC 6.3.4.4). Catalysed by adenylosuccinate synthase: IPA_08395.
2. N6-(1,2-Dicarboxyethyl)-AMP => AMP. N6-(1,2-Dicarboxyethyl)-AMP <=> Fumarate + AMP (R01083, EC 4.3.2.2). Catalysed by adenylosuccinate lyase: IPA_02860.
3. AMP <=> ADP. ATP + AMP <=> 2 ADP (R00127, EC 2.7.4.3). Catalysed by adenylate kinase: IPA_09285.
4. ADP <=> ATP. ATP + NDP <=> ADP + Nucleoside triphosphate (R00331, EC 2.7.4.6). Catalysed by nucleoside-diphosphate kinase: IPA_09725.

## Deoxyribonucleotide biosynthesis, ADP/GDP/CDP/UDP => dATP/dGTP/dCTP/dUTP (module M00053, partly present)
1. ADP => dADP. Reaction R02017. No gene is listed for this step.
2. dADP <=> dATP. ATP + dADP <=> ADP + dATP (R01137, EC 2.7.4.6). Catalysed by nucleoside-diphosphate kinase: IPA_09725.
3. New starting compound: GDP => dGDP. Reaction R02019. No gene is listed for this step.
4. dGDP <=> dGTP. ATP + dGDP <=> ADP + dGTP (R01857, EC 2.7.4.6). Catalysed by nucleoside-diphosphate kinase: IPA_09725.
5. New starting compound: CDP => dCDP. Reaction R02024. No gene is listed for this step.
6. dCDP <=> dCTP. ATP + dCDP <=> ADP + dCTP (R02326, EC 2.7.4.6). Catalysed by nucleoside-diphosphate kinase: IPA_09725.
7. New starting compound: UDP <=> dUDP. Reaction R02018. No gene is listed for this step.
8. dUDP <=> dUTP. ATP + dUDP <=> ADP + dUTP (R02331, EC 2.7.4.6). Catalysed by nucleoside-diphosphate kinase: IPA_09725.

## Guanine ribonucleotide biosynthesis, IMP => GDP,GTP (module M00050, partly present)
1. IMP => Xanthosine 5'-phosphate. Reaction R01130. No gene is listed for this step.
2. Xanthosine 5'-phosphate => GMP. ATP + Xanthosine 5'-phosphate + Ammonia <=> AMP + Diphosphate + GMP (R01230, EC 6.3.5.2). Catalysed by GMP synthase (glutamine-hydrolysing): IPA_00365, IPA_06260. Alternatively: ATP + Xanthosine 5'-phosphate + L-Glutamine + H2O <=> AMP + Diphosphate + GMP + L-Glutamate (R01231, EC 6.3.5.2). Catalysed by GMP synthase (glutamine-hydrolysing): IPA_00365, IPA_06260.
3. GMP <=> GDP. Reaction R00332. No gene is listed for this step.
4. GDP <=> GTP. ATP + GDP <=> ADP + GTP (R00330, EC 2.7.4.6). Catalysed by nucleoside-diphosphate kinase: IPA_09725.

## Further reactions
  dUTP => dUMP. dUTP + H2O <=> dUMP + Diphosphate (R02100, EC 3.6.1.23). Catalysed by dUTP diphosphatase: IPA_03290.
  dTDP <=> dTTP. ATP + dTDP <=> ADP + dTTP (R02093, EC 2.7.4.6). Catalysed by nucleoside-diphosphate kinase: IPA_09725.
  CMP <=> CDP. ATP + CMP <=> ADP + CDP (R00512, EC 2.7.4.25). Catalysed by CMP/dCMP kinase: IPA_09330.
  dCMP <=> dCDP. ATP + dCMP <=> ADP + dCDP (R01665, EC 2.7.4.25). Catalysed by CMP/dCMP kinase: IPA_09330.
  dCTP => dUTP. dCTP + H2O <=> dUTP + Ammonia (R02325, EC 3.5.4.13). Catalysed by dCTP deaminase: IPA_00520.
  ATP => dATP. ATP + Formate <=> dATP + CO2 + H2O (R11634, EC 1.1.98.6). Catalysed by ribonucleoside-triphosphate reductase (formate): IPA_05335.
  GTP => dGTP. GTP + Formate <=> dGTP + CO2 + H2O (R11633, EC 1.1.98.6). Catalysed by ribonucleoside-triphosphate reductase (formate): IPA_05335.
  UTP => dUTP. UTP + Formate <=> dUTP + CO2 + H2O (R11635, EC 1.1.98.6). Catalysed by ribonucleoside-triphosphate reductase (formate): IPA_05335.
  CTP => dCTP. CTP + Formate <=> dCTP + CO2 + H2O (R11636, EC 1.1.98.6). Catalysed by ribonucleoside-triphosphate reductase (formate): IPA_05335.
  XTP => Xanthosine 5'-phosphate. XTP + H2O <=> Xanthosine 5'-phosphate + Diphosphate (R02720, EC 3.6.1.66). Catalysed by XTP/dITP diphosphohydrolase: IPA_05180.
  dIDP <=> dITP. ATP + dIDP <=> ADP + dITP (R03530, EC 2.7.4.6). Catalysed by nucleoside-diphosphate kinase: IPA_09725.
  dITP => 2'-Deoxyinosine 5'-phosphate. dITP + H2O <=> 2'-Deoxyinosine 5'-phosphate + Diphosphate (R03531, EC 3.6.1.66). Catalysed by XTP/dITP diphosphohydrolase: IPA_05180.
  XTP => XDP. XTP + H2O <=> XDP + Orthophosphate (R12589, EC 3.6.1.73). Catalysed by inosine/xanthosine triphosphatase: yjjX (IPA_09030).
  ITP => IDP. ITP + H2O <=> IDP + Orthophosphate (R00719, EC 3.6.1.73). Catalysed by inosine/xanthosine triphosphatase: yjjX.
  IDP <=> ITP. ATP + IDP <=> ADP + ITP (R00722, EC 2.7.4.6). Catalysed by nucleoside-diphosphate kinase: IPA_09725.
  dAMP <=> dADP. ATP + dAMP <=> ADP + dADP (R01547, EC 2.7.4.3). Catalysed by adenylate kinase: IPA_09285.

## Modules complete in this genome
  Adenine ribonucleotide biosynthesis, IMP => ADP,ATP (M00049)
  Pyrimidine ribonucleotide biosynthesis, UMP => UDP/UTP,CDP/CTP (M00052)
